Metabolic pathways - Nitrospirillum viridazoti (part 6 of 9)
KEGG pathway nao01100
Organism: Nitrospirillum viridazoti (Prokaryotes > Bacteria > Alphaproteobacteria > Nitrospirillum)
Derived from the reference map by orthology, which does not show that the pathway is active here.

## Further reactions
  5,10-Methylenetetrahydrofolate <=> 5-Methyltetrahydrofolate. 5-Methyltetrahydrofolate + NAD+ <=> 5,10-Methylenetetrahydrofolate + NADH + H+ (R07168, EC 1.5.1.54). Catalysed by methylenetetrahydrofolate reductase (NADH): metF (Y958_04155).
  L-4-Hydroxyphenylglycine + L-Arginine + L-Serine <=> Nocardicin G. 5 ATP + 3 L-4-Hydroxyphenylglycine + L-Arginine + L-Serine + H2O <=> 5 AMP + 5 Diphosphate + Nocardicin G + L-4-Hydroxyphenylglycyl-L-arginine (R10880). Catalysed by MbtH protein: Y958_26315.
  UDP-N-acetyl-alpha-D-glucosamine <=> UDP-2-acetamido-2,6-dideoxy-beta-L-arabino-hexos-4-ulose. UDP-N-acetyl-alpha-D-glucosamine <=> UDP-2-acetamido-2,6-dideoxy-beta-L-arabino-hexos-4-ulose + H2O (R09697, EC 4.2.1.115). Catalysed by UDP-N-acetylglucosamine 4,6-dehydratase: pseB (Y958_21720).
  2-trans,6-trans-Farnesal <=> Farnesoic acid. 2-trans,6-trans-Farnesal + NAD+ + H2O <=> Farnesoic acid + NADH + H+ (R08146, EC 1.2.1.3). Catalysed by aldehyde dehydrogenase (NAD+): Y958_14670, Y958_15025, Y958_23905, Y958_26435, Y958_27190.
  5-Hydroxyisourate <=> 5-Hydroxy-2-oxo-4-ureido-2,5-dihydro-1H-imidazole-5-carboxylate. 5-Hydroxyisourate + H2O <=> 5-Hydroxy-2-oxo-4-ureido-2,5-dihydro-1H-imidazole-5-carboxylate (R06601, EC 3.5.2.17). Catalysed by 5-hydroxyisourate hydrolase: uraH (Y958_22365).
  (S)-Allantoin <=> Allantoate. (S)-Allantoin + H2O <=> Allantoate (R02425, EC 3.5.2.5). Catalysed by allantoinase: Y958_22360.
  Maleamate <=> Maleic acid. Maleic acid + Ammonia <=> Maleamate + H2O (R03540, EC 3.5.1.107). Catalysed by maleamate amidohydrolase: Y958_30715.
  L-Threonine <=> 2-Oxobutanoate. L-Threonine <=> 2-Oxobutanoate + Ammonia (R00996, EC 4.3.1.19). Catalysed by threonine dehydratase: Y958_11170, Y958_14240.
  (Gal)1 (GlcNAc)2 (S)1 <=> (Gal)1 (GlcNAc)1 (S)1. G13074 + H2O <=> G01391 + N-Acetyl-D-glucosamine (R07809, EC 3.2.1.52). Catalysed by hexosaminidase: Y958_02575, Y958_30015.
  (Gal)1 (GlcNAc)2 (S)2 <=> (Gal)1 (GlcNAc)1 (S)1. G13073 + H2O <=> G01391 + N-Acetyl-D-glucosamine 6-sulfate (R07810, EC 3.2.1.52). Catalysed by hexosaminidase: Y958_02575, Y958_30015.
  S-Adenosyl-L-homocysteine <=> S-Ribosyl-L-homocysteine. S-Adenosyl-L-homocysteine + H2O <=> S-Ribosyl-L-homocysteine + Adenine (R00194, EC 3.2.2.9). Catalysed by adenosylhomocysteine nucleosidase: Y958_03970.
  L-Cystathionine <=> L-Cysteine. L-Cystathionine + H2O <=> L-Cysteine + Ammonia + 2-Oxobutanoate (R01001, EC 4.4.1.1). Catalysed by cystathionine gamma-lyase: Y958_10370.
  L-Tryptophan <=> 7-Chloro-L-tryptophan. L-Tryptophan + FADH2 + Cl- + Oxygen + H+ <=> 7-Chloro-L-tryptophan + FAD + 2 H2O (R09570, EC 1.14.19.9). Catalysed by tryptophan 7-halogenase: Y958_17360, Y958_17370, Y958_19595, Y958_21300, Y958_24910, Y958_27480, Y958_30430, Y958_30445.
  (2R)-O-Phospho-3-sulfolactate <=> (2R)-3-Sulfolactate. (2R)-O-Phospho-3-sulfolactate + H2O <=> (2R)-3-Sulfolactate + Orthophosphate (R05789, EC 3.1.3.71). Catalysed by 2-phosphosulfolactate phosphatase: Y958_08045.
  (2R)-3-Sulfolactate <=> 3-Sulfopyruvate. (2R)-3-Sulfolactate + NAD+ <=> 3-Sulfopyruvate + NADH + H+ (R07136, EC 1.1.1.37). Catalysed by malate dehydrogenase: mdh, Y958_16915.
  L-Aspartate 4-semialdehyde <=> L-2,4-Diaminobutanoate. L-Glutamate + L-Aspartate 4-semialdehyde <=> 2-Oxoglutarate + L-2,4-Diaminobutanoate (R06977, EC 2.6.1.76). Catalysed by diaminobutyrate-2-oxoglutarate transaminase: Y958_26310; L-2,4-diaminobutyrate transaminase: Y958_15365.
  Propanoyl-CoA <=> Propenoyl-CoA. Electron-transferring flavoprotein + Propanoyl-CoA <=> Reduced electron-transferring flavoprotein + Propenoyl-CoA (R04432, EC 1.3.8.1). Catalysed by butyryl-CoA dehydrogenase: Y958_19000.
  3-Oxopropanoate <=> Acetyl-CoA. 3-Oxopropanoate + CoA + NAD+ <=> Acetyl-CoA + CO2 + NADH + H+ (R00705, EC 1.2.1.18, 1.2.1.27). Catalysed by malonate-semialdehyde dehydrogenase (acetylating) / methylmalonate-semialdehyde dehydrogenase: mmsA (Y958_24845), mmsA (Y958_29980).
  3-Oxopropanoate <=> Acetyl-CoA. 3-Oxopropanoate + CoA + NADP+ <=> Acetyl-CoA + CO2 + NADPH + H+ (R00706, EC 1.2.1.18). Catalysed by malonate-semialdehyde dehydrogenase (acetylating) / methylmalonate-semialdehyde dehydrogenase: mmsA.
  Palmitoyl-CoA <=> 3-Dehydrosphinganine. Palmitoyl-CoA + L-Serine <=> 3-Dehydrosphinganine + CoA + CO2 (R01281, EC 2.3.1.50). Catalysed by serine palmitoyltransferase: Y958_26730.
  Uracil <=> (Z)-3-Ureidoacrylate peracid. Uracil + Reduced FMN + Oxygen <=> (Z)-3-Ureidoacrylate peracid + FMN (R09936, EC 1.14.99.46). Catalysed by pyrimidine oxygenase: Y958_23495; flavin reductase: Y958_15305.
  L-Serine <=> Pyruvate. L-Serine <=> Pyruvate + Ammonia (R00220, EC 4.3.1.17, 4.3.1.19). Catalysed by L-serine dehydratase: Y958_27675; threonine dehydratase: Y958_11170, Y958_14240.
  3-Aminopropanal <=> beta-Alanine. 3-Aminopropanal + NAD+ + H2O <=> beta-Alanine + NADH + H+ (R00904, EC 1.2.1.3). Catalysed by aldehyde dehydrogenase (NAD+): Y958_14670, Y958_15025, Y958_23905, Y958_26435, Y958_27190.
  8-Amino-7-(carboxyamino)nonanoate <=> Dethiobiotin. 8-Amino-7-(carboxyamino)nonanoate + ATP <=> Dethiobiotin + ADP + Orthophosphate (R12934, EC 6.3.3.3). Catalysed by dethiobiotin synthetase: bioD.
  L-Histidine <=> Hercynine. L-Histidine + 3 S-Adenosyl-L-methionine + H+ <=> Hercynine + 3 S-Adenosyl-L-homocysteine (R01169, EC 2.1.1.44). Catalysed by L-histidine Nalpha-methyltransferase: egtD (Y958_19065).
  1D-myo-Inositol 3-phosphate <=> myo-Inositol. 1D-myo-Inositol 3-phosphate + H2O <=> myo-Inositol + Orthophosphate (R01187, EC 3.1.3.25). Catalysed by myo-inositol-1(or 4)-monophosphatase: Y958_09655.
  Agmatine <=> Putrescine. Agmatine + H2O <=> Putrescine + Urea (R01157, EC 3.5.3.11). Catalysed by agmatinase: Y958_26405.
  L-Tyrosine <=> 3,4-Dihydroxy-L-phenylalanine. L-Tyrosine + Oxygen <=> 3,4-Dihydroxy-L-phenylalanine + H2O (R00731, EC 1.14.18.1). Catalysed by tyrosinase: Y958_25140.
  6-Phospho-D-gluconate <=> 2-Dehydro-3-deoxy-6-phospho-D-gluconate. 6-Phospho-D-gluconate <=> 2-Dehydro-3-deoxy-6-phospho-D-gluconate + H2O (R02036, EC 4.2.1.12). Catalysed by phosphogluconate dehydratase: Y958_18500.
  2-Oxo-2,3-dihydrofuran-5-acetate <=> 3-Oxoadipate. 2-Oxo-2,3-dihydrofuran-5-acetate + H2O <=> 3-Oxoadipate (R02991, EC 3.1.1.24). Catalysed by 3-oxoadipate enol-lactonase: pcaD (Y958_23375).
  1-Acyl-sn-glycerol 3-phosphate <=> Phosphatidate. Phosphatidate + CoA <=> 1-Acyl-sn-glycerol 3-phosphate + Acyl-CoA (R02241, EC 2.3.1.51). Catalysed by 1-acyl-sn-glycerol-3-phosphate acyltransferase: Y958_02355.
  N6-Hydroxy-L-lysine <=> N6-Acetyl-N6-hydroxy-L-lysine. Acetyl-CoA + N6-Hydroxy-L-lysine <=> CoA + N6-Acetyl-N6-hydroxy-L-lysine (R03168, EC 2.3.1.102). Catalysed by acetyl CoA:N6-hydroxylysine acetyl transferase: Y958_26295.
  Prephenate <=> 3-(4-Hydroxyphenyl)pyruvate. Prephenate + NAD+ <=> 3-(4-Hydroxyphenyl)pyruvate + CO2 + NADH + H+ (R01728, EC 1.3.1.12). Catalysed by cyclohexadieny/prephenate dehydrogenase: Y958_11310.
  12,18-Didecarboxysiroheme <=> Fe-coproporphyrin III (R12001). Catalysed by Fe-coproporphyrin III synthase: Y958_24620.
  L-Ornithine <=> D-Ornithine (R00672, EC 5.1.1.10). Catalysed by amino-acid racemase: Y958_20930.
  L-Arogenate <=> L-Phenylalanine. L-Arogenate <=> L-Phenylalanine + H2O + CO2 (R00691, EC 4.2.1.51). Catalysed by prephenate dehydratase: Y958_01800; chorismate mutase / prephenate dehydratase: Y958_11320.
  UDP-D-xylose <=> UDP-L-arabinose. UDP-L-arabinose <=> UDP-D-xylose (R01473, EC 5.1.3.5). Catalysed by UDP-arabinose 4-epimerase: galE (Y958_16220).
  N-Acetyl-D-glucosamine <=> N-Acetyl-D-glucosamine 6-phosphate. ATP + N-Acetyl-D-glucosamine <=> ADP + N-Acetyl-D-glucosamine 6-phosphate (R01201, EC 2.7.1.59). Catalysed by N-acetylglucosamine kinase: Y958_10730.
  L-Ornithine <=> Putrescine. L-Ornithine <=> Putrescine + CO2 (R00670, EC 4.1.1.17). Catalysed by ornithine decarboxylase: Y958_12825, Y958_14420, Y958_18665.
  Methanol <=> Formaldehyde. Methanol + 2 Ferricytochrome cL <=> Formaldehyde + 2 Ferrocytochrome cL + 2 H+ (R01146, EC 1.1.2.10, 1.1.2.7). Catalysed by methanol dehydrogenase (cytochrome c) subunit 1: Y958_26265; methanol dehydrogenase (cytochrome c) subunit 2: Y958_26250; lanthanide-dependent methanol dehydrogenase: Y958_31085.
  Starch <=> D-Glucose 1-phosphate. Starch + Orthophosphate <=> Amylose + D-Glucose 1-phosphate (R02111, EC 2.4.1.1). Catalysed by glycogen phosphorylase: Y958_18605; glycogen debranching enzyme: Y958_18625.
  D-Arginine <=> 5-Guanidino-2-oxopentanoate. D-Arginine + Acceptor + H2O <=> 5-Guanidino-2-oxopentanoate + Ammonia + Reduced acceptor (R11018, EC 1.4.99.6). Catalysed by D-arginine dehydrogenase: Y958_15890, Y958_26370.
  GDP-4-dehydro-6-deoxy-D-mannose <=> GDP-L-fucose. GDP-L-fucose + NADP+ <=> GDP-4-dehydro-6-deoxy-D-mannose + NADPH + H+ (R05692, EC 1.1.1.271). Catalysed by GDP-L-fucose synthase: Y958_16240.
  Hexadecanoic acid <=> Palmitoyl-CoA. ATP + Hexadecanoic acid + CoA <=> AMP + Palmitoyl-CoA + Diphosphate (R01280, EC 6.2.1.3). Catalysed by long-chain-fatty-acid---CoA ligase: Y958_02705, Y958_06725.
  Ubiquinone + NADH + H+ => Ubiquinol + NAD+. Ubiquinone + NADH + H+ + 4 H+ <=> Ubiquinol + NAD+ + 4 H+ (R11945, EC 7.1.1.2). Catalysed by NADH-quinone oxidoreductase subunit E: Y958_20275; NADH-quinone oxidoreductase subunit F: Y958_20270; NADH-quinone oxidoreductase subunit G: Y958_20265; NADH-quinone oxidoreductase subunit H: Y958_20260; NADH-quinone oxidoreductase subunit I: Y958_20255; NADH-quinone oxidoreductase subunit J: Y958_20250; NADH-quinone oxidoreductase subunit K: Y958_20245; NADH-quinone oxidoreductase subunit L: Y958_20240; NADH-quinone oxidoreductase subunit M: Y958_20235; NADH-quinone oxidoreductase subunit N: Y958_20230.
  D-Ribose 5-phosphate <=> 5-Phospho-alpha-D-ribose 1-diphosphate. ATP + D-Ribose 5-phosphate <=> AMP + 5-Phospho-alpha-D-ribose 1-diphosphate (R01049, EC 2.7.6.1). Catalysed by ribose-phosphate pyrophosphokinase: Y958_03180, Y958_26800.
  Thiosulfate <=> Sulfate. Thiosulfate + 5 H2O + 8 Ferricytochrome c <=> 2 Sulfate + 8 Ferrocytochrome c + 10 H+ (R10151). Catalysed by sulfur-oxidizing protein SoxY: Y958_31000.
  2-Oxoadipate <=> Glutaryl-CoA. 2-Oxoadipate + CoA + NAD+ <=> Glutaryl-CoA + CO2 + NADH + H+ (R01933, EC 1.2.1.-). Catalysed by dihydrolipoyl dehydrogenase: lpdA, Y958_10805; 2-oxoglutarate dehydrogenase E2 component (dihydrolipoamide succinyltransferase): Y958_10810.
  Malonyl-[acyl-carrier protein] + Hexadecanoyl-[acp] <=> 3-Oxostearoyl-[acp]. Hexadecanoyl-[acp] + Malonyl-[acyl-carrier protein] <=> 3-Oxostearoyl-[acp] + Acyl-carrier protein + CO2 (R07762, EC 2.3.1.179). Catalysed by 3-oxoacyl-[acyl-carrier-protein] synthase II: fabF.
  3-Oxostearoyl-[acp] <=> (3R)-3-Hydroxyoctadecanoyl-[acyl-carrier protein]. 3-Oxostearoyl-[acp] + NADPH + H+ <=> (3R)-3-Hydroxyoctadecanoyl-[acyl-carrier protein] + NADP+ (R07763, EC 1.1.1.100). Catalysed by 3-oxoacyl-[acyl-carrier protein] reductase: Y958_12195, Y958_13640, Y958_18280, Y958_21465, Y958_22155, Y958_26175, Y958_28900.
  (3R)-3-Hydroxyoctadecanoyl-[acyl-carrier protein] <=> (2E)-Octadecenoyl-[acp]. (3R)-3-Hydroxyoctadecanoyl-[acyl-carrier protein] <=> (2E)-Octadecenoyl-[acp] + H2O (R07764, EC 2.3.1.-, 4.2.1.-). Catalysed by 3-hydroxyacyl-[acyl-carrier-protein] dehydratase: fabZ.
  (2E)-Octadecenoyl-[acp] <=> Octadecanoyl-[acyl-carrier protein]. (2E)-Octadecenoyl-[acp] + NADH + H+ <=> Octadecanoyl-[acyl-carrier protein] + NAD+ (R07765, EC 1.3.1.9). Catalysed by enoyl-[acyl-carrier protein] reductase I: Y958_03630, Y958_15920; enoyl-[acyl-carrier protein] reductase II: Y958_01575.
  Retinol <=> Retinal. Retinol + NAD+ <=> Retinal + NADH + H+ (R02124, EC 1.1.1.1). Catalysed by S-(hydroxymethyl)glutathione dehydrogenase / alcohol dehydrogenase: Y958_19165; alcohol dehydrogenase, propanol-preferring: Y958_09605, Y958_15485, Y958_21645, Y958_30585.
  CoA <=> Acyl-carrier protein. CoA + Apo-[acyl-carrier protein] <=> Adenosine 3',5'-bisphosphate + Acyl-carrier protein (R01625, EC 2.7.8.7, 2.7.8.-). Catalysed by holo-[acyl-carrier protein] synthase: Y958_07000; 4'-phosphopantetheinyl transferase: Y958_16580.
  Pantetheine 4'-phosphate <=> Dephospho-CoA. Dephospho-CoA + H2O <=> Pantetheine 4'-phosphate + AMP (R03036, EC 3.6.1.9). Catalysed by nucleoside triphosphate diphosphatase: Y958_07735.
  Acetyl-CoA <=> Malonyl-CoA. Malonyl-CoA <=> Acetyl-CoA + CO2 (R00233, EC 4.1.1.9). Catalysed by malonyl-CoA decarboxylase: Y958_22925.
  Acetoacetyl-CoA <=> Acetoacetate. Succinyl-CoA + Acetoacetate <=> Succinate + Acetoacetyl-CoA (R00410, EC 2.8.3.5). Catalysed by 3-oxoacid CoA-transferase subunit A: Y958_01410; 3-oxoacid CoA-transferase subunit B: Y958_01405.
  Acetoacetyl-CoA <=> Acetoacetate. ATP + Acetoacetate + CoA <=> AMP + Diphosphate + Acetoacetyl-CoA (R01357, EC 6.2.1.16). Catalysed by acetoacetyl-CoA synthetase: Y958_23980.
  Acetoacetyl-CoA <=> (S)-3-Hydroxybutanoyl-CoA. (S)-3-Hydroxybutanoyl-CoA + NADP+ <=> Acetoacetyl-CoA + NADPH + H+ (R01976, EC 1.1.1.157). Catalysed by 3-hydroxybutyryl-CoA dehydrogenase: Y958_02400.
  (S)-3-Hydroxybutanoyl-CoA <=> (R)-3-Hydroxybutanoyl-CoA (R03276, EC 5.1.2.3). Catalysed by 3-hydroxyacyl-CoA dehydrogenase / enoyl-CoA hydratase / 3-hydroxybutyryl-CoA epimerase: Y958_18470.
  (R)-3-Hydroxybutanoyl-CoA <=> Poly-beta-hydroxybutyrate. n (R)-3-Hydroxybutanoyl-CoA <=> Poly-beta-hydroxybutyrate + n CoA (R04254, EC 2.3.1.304). Catalysed by poly[(R)-3-hydroxyalkanoate] polymerase subunit PhaC: Y958_03000, Y958_14445, Y958_30605.
  Poly-beta-hydroxybutyrate <=> (R)-3-((R)-3-Hydroxybutanoyloxy)butanoate. Poly-beta-hydroxybutyrate + H2O <=> Poly[(R)-3-hydroxybutanoate]x + (R)-3-((R)-3-Hydroxybutanoyloxy)butanoate (R05118, EC 3.1.1.75). Catalysed by poly(3-hydroxybutyrate) depolymerase: Y958_01280, Y958_26770.
  3-Oxopropanoate <=> beta-Alanine. L-Alanine + 3-Oxopropanoate <=> Pyruvate + beta-Alanine (R00907, EC 2.6.1.18). Catalysed by beta-alanine--pyruvate transaminase: Y958_16815.
  3-Oxopropanoate <=> beta-Alanine. beta-Alanine + 2-Oxoglutarate <=> 3-Oxopropanoate + L-Glutamate (R00908, EC 2.6.1.19). Catalysed by 4-aminobutyrate aminotransferase / (S)-3-amino-2-methylpropionate transaminase / 5-aminovalerate transaminase: gabT.
  Propanoyl-CoA <=> Propanoyl phosphate. Propanoyl-CoA + Orthophosphate <=> Propanoyl phosphate + CoA (R00921, EC 2.3.1.8). Catalysed by phosphate acetyltransferase: Y958_15930.
  Methylmalonate <=> (R)-Methylmalonyl-CoA. Methylmalonate + CoA + ATP <=> (R)-Methylmalonyl-CoA + AMP + Diphosphate (R03383, EC 6.2.1.-). Catalysed by malonyl-CoA/methylmalonyl-CoA synthetase: Y958_22930.
  Propanoyl-CoA <=> 2-Methylacetoacetyl-CoA. Propanoyl-CoA + Acetyl-CoA <=> CoA + 2-Methylacetoacetyl-CoA (R00927, EC 2.3.1.16). Catalysed by acetyl-CoA acyltransferase: Y958_14765, Y958_02725.
  Propanoyl-CoA <=> Enzyme N6-(S-propyldihydrolipoyl)lysine. Propanoyl-CoA + Enzyme N6-(dihydrolipoyl)lysine <=> CoA + Enzyme N6-(S-propyldihydrolipoyl)lysine (R10998, EC 2.3.1.168). Catalysed by 2-oxoisovalerate dehydrogenase E2 component (dihydrolipoyl transacylase): Y958_27310.
  2,5-Dichloro-4-oxohex-2-enedioate <=> 2,5-Dichloro-carboxymethylenebut-2-en-4-olide. 2,5-Dichloro-carboxymethylenebut-2-en-4-olide + H2O <=> 2,5-Dichloro-4-oxohex-2-enedioate (R06835, EC 3.1.1.45). Catalysed by carboxymethylenebutenolidase: Y958_00230, Y958_17170.
  L-Glutamate <=> L-Glutamine. L-Glutamine + H2O <=> L-Glutamate + Ammonia (R00256, EC 3.5.1.2, 6.3.5.5). Catalysed by glutaminase: Y958_08240, Y958_15415; carbamoyl-phosphate synthase large subunit: Y958_10450; carbamoyl-phosphate synthase small subunit: Y958_10435; phosphoribosylformylglycinamidine synthase subunit PurQ / glutaminase: Y958_06570.
  L-Glutamate <=> D-Glutamate (R00260, EC 5.1.1.3). Catalysed by glutamate racemase: murI (Y958_01105).
  2-Oxoglutarate <=> L-Glutamate. 2 L-Glutamate + NADP+ <=> L-Glutamine + 2-Oxoglutarate + NADPH + H+ (R00114, EC 1.4.1.13). Catalysed by glutamate synthase (NADPH) large chain: Y958_01650; glutamate synthase (NADPH) small chain: Y958_01645.
  L-Glutamate <=> (S)-1-Pyrroline-5-carboxylate. (S)-1-Pyrroline-5-carboxylate + NAD+ + 2 H2O <=> L-Glutamate + NADH + H+ (R00707, EC 1.2.1.88). Catalysed by RHH-type transcriptional regulator, proline utilization regulon repressor / proline dehydrogenase / delta 1-pyrroline-5-carboxylate dehydrogenase: Y958_04195.
  2-Oxoglutarate <=> L-Glutamate. L-Glutamate + NAD+ + H2O <=> 2-Oxoglutarate + Ammonia + NADH + H+ (R00243, EC 1.4.1.2). Catalysed by glutamate dehydrogenase: Y958_12990.
  (4R)-4-Hydroxy-2-oxoglutarate <=> L-erythro-4-Hydroxyglutamate. L-erythro-4-Hydroxyglutamate + 2-Oxoglutarate <=> (4R)-4-Hydroxy-2-oxoglutarate + L-Glutamate (R05052, EC 2.6.1.1). Catalysed by aspartate aminotransferase: Y958_02785.
  L-erythro-4-Hydroxyglutamate <=> L-1-Pyrroline-3-hydroxy-5-carboxylate. L-1-Pyrroline-3-hydroxy-5-carboxylate + NAD+ + 2 H2O <=> L-erythro-4-Hydroxyglutamate + NADH + H+ (R04444, EC 1.2.1.88). Catalysed by RHH-type transcriptional regulator, proline utilization regulon repressor / proline dehydrogenase / delta 1-pyrroline-5-carboxylate dehydrogenase: Y958_04195.
  L-erythro-4-Hydroxyglutamate <=> L-1-Pyrroline-3-hydroxy-5-carboxylate. L-1-Pyrroline-3-hydroxy-5-carboxylate + NADP+ + 2 H2O <=> L-erythro-4-Hydroxyglutamate + NADPH + H+ (R04445, EC 1.2.1.88). Catalysed by RHH-type transcriptional regulator, proline utilization regulon repressor / proline dehydrogenase / delta 1-pyrroline-5-carboxylate dehydrogenase: Y958_04195.
  L-erythro-4-Hydroxyglutamate <=> L-4-Hydroxyglutamate semialdehyde. L-erythro-4-Hydroxyglutamate + NADH + H+ <=> L-4-Hydroxyglutamate semialdehyde + NAD+ + H2O (R05051, EC 1.2.1.88). Catalysed by RHH-type transcriptional regulator, proline utilization regulon repressor / proline dehydrogenase / delta 1-pyrroline-5-carboxylate dehydrogenase: Y958_04195.
  (4R)-4-Hydroxy-2-oxoglutarate <=> L-erythro-4-Hydroxyglutamate. D-Aspartate + (4R)-4-Hydroxy-2-oxoglutarate <=> Oxaloacetate + L-erythro-4-Hydroxyglutamate (R05053, EC 2.6.1.21). Catalysed by D-alanine transaminase: Y958_07795.
  Hydroxypyruvate <=> 2-Hydroxy-3-oxopropanoate (R01394, EC 5.3.1.22). Catalysed by hydroxypyruvate isomerase: Y958_05180.
  Glycine <=> L-Threonine. L-Threonine <=> Glycine + Acetaldehyde (R00751, EC 4.1.2.48). Catalysed by threonine aldolase: Y958_00790, Y958_03490, Y958_25595.
  alpha-Aminopropiononitrile <=> Alanine. alpha-Aminopropiononitrile + 2 H2O <=> Alanine + Ammonia (R03542, EC 3.5.5.1). Catalysed by nitrilase: Y958_15290.
  gamma-Amino-gamma-cyanobutanoate <=> Glutamate. gamma-Amino-gamma-cyanobutanoate + 2 H2O <=> Glutamate + Ammonia (R01887, EC 3.5.5.1). Catalysed by nitrilase: Y958_15290.
  Pyruvate <=> (S)-Lactate. (S)-Lactate + 2 Ferricytochrome c <=> Pyruvate + 2 Ferrocytochrome c + 2 H+ (R00196, EC 1.1.2.3). Catalysed by L-lactate dehydrogenase (cytochrome): lldD (Y958_30855).
  Acetate <=> Acetyl-CoA. ATP + Acetate + CoA <=> ADP + Acetyl-CoA + Orthophosphate (R00229, EC 6.2.1.13). Catalysed by acetate---CoA ligase (ADP-forming): Y958_28950.
  Acetate <=> Acetyl adenylate. ATP + Acetate <=> Diphosphate + Acetyl adenylate (R00316, EC 6.2.1.1). Catalysed by acetyl-CoA synthetase: acs.
  Acetyl adenylate <=> Acetyl-CoA. Acetyl adenylate + CoA <=> AMP + Acetyl-CoA (R00236, EC 6.2.1.1). Catalysed by acetyl-CoA synthetase: acs.
  Acetaldehyde <=> Acetate. Acetaldehyde + NAD+ + H2O <=> Acetate + NADH + H+ (R00710, EC 1.2.1.3). Catalysed by aldehyde dehydrogenase (NAD+): Y958_14670, Y958_15025, Y958_23905, Y958_26435, Y958_27190.
  Acetaldehyde <=> Acetate. Acetaldehyde + NADP+ + H2O <=> Acetate + NADPH + H+ (R00711, EC 1.2.1.-). Catalysed by aldehyde dehydrogenase: Y958_25655.
  alpha-D-Ribose 1,2-cyclic phosphate 5-phosphate <=> D-Ribose 1,5-bisphosphate. alpha-D-Ribose 1,2-cyclic phosphate 5-phosphate + H2O <=> D-Ribose 1,5-bisphosphate (R10205, EC 3.1.4.55). Catalysed by phosphoribosyl 1,2-cyclic phosphate phosphodiesterase: Y958_17890.
  Acetyl phosphate <=> Acetate. Acetyl phosphate + H2O <=> Acetate + Orthophosphate (R00317, EC 3.6.1.7). Catalysed by acylphosphatase: Y958_08995.
  Pyruvate <=> Acetyl-CoA. Pyruvate + CoA + NAD+ <=> Acetyl-CoA + CO2 + NADH + H+ (R00209, EC 1.2.1.104). Catalysed by pyruvate dehydrogenase E1 component subunit alpha: pdhA (Y958_07915); pyruvate dehydrogenase E1 component subunit beta: Y958_07910; pyruvate dehydrogenase E1 component: Y958_20365; dihydrolipoyl dehydrogenase: lpdA, Y958_10805; pyruvate dehydrogenase E2 component (dihydrolipoyllysine-residue acetyltransferase): Y958_07905, Y958_14795.
  Pyruvate <=> (R)-Lactate. (R)-Lactate + Acceptor <=> Pyruvate + Reduced acceptor (R00297, EC 1.1.99.6). Catalysed by D-lactate dehydrogenase: Y958_23175.
  Pyruvate <=> L-Cysteine. L-Cysteine + H2O <=> Hydrogen sulfide + Pyruvate + Ammonia (R00782, EC 4.4.1.1, 4.4.1.13). Catalysed by cystathionine gamma-lyase: Y958_10370; cysteine-S-conjugate beta-lyase: metC.
  L-Cystine <=> Thiocysteine. L-Cystine + H2O <=> Pyruvate + Ammonia + Thiocysteine (R02408, EC 4.4.1.1, 4.4.1.13). Catalysed by cystathionine gamma-lyase: Y958_10370; cysteine-S-conjugate beta-lyase: metC.
  L-Cysteate <=> 3-Sulfopyruvate. L-Cysteate + 2-Oxoglutarate <=> 3-Sulfopyruvate + L-Glutamate (R02433, EC 2.6.1.1). Catalysed by aspartate aminotransferase: Y958_02785.
  Pyruvate <=> D-Alanine. D-Alanine + 2-Oxoglutarate <=> Pyruvate + D-Glutamate (R01148, EC 2.6.1.21). Catalysed by D-alanine transaminase: Y958_07795.
  D-Alanine <=> D-Alanyl-D-alanine. ATP + 2 D-Alanine <=> ADP + Orthophosphate + D-Alanyl-D-alanine (R01150, EC 6.3.2.4). Catalysed by D-alanine-D-alanine ligase: Y958_10030.
  Pyruvate <=> D-Alanine. D-Amino acid + Pyruvate <=> 2-Oxo acid + D-Alanine (R01344, EC 2.6.1.21). Catalysed by D-alanine transaminase: Y958_07795.
  Pyruvate <=> Mercaptopyruvate. Mercaptopyruvate + Thioredoxin <=> Hydrogen sulfide + Pyruvate + Thioredoxin disulfide (R03105, EC 2.8.1.2). Catalysed by thiosulfate/3-mercaptopyruvate sulfurtransferase: Y958_19240.
  L-Cysteine <=> D-Cysteine (R00903, EC 5.1.1.10). Catalysed by amino-acid racemase: Y958_20930.
  Pyruvate <=> Acetate. Pyruvate + Ubiquinone + H2O <=> Acetate + Ubiquinol + CO2 (R03145, EC 1.2.5.1). Catalysed by pyruvate dehydrogenase (quinone): Y958_15700, Y958_23285.
  3-Sulfinylpyruvate <=> 3-Sulfino-L-alanine. 3-Sulfino-L-alanine + 2-Oxoglutarate <=> 3-Sulfinylpyruvate + L-Glutamate (R02619, EC 2.6.1.1). Catalysed by aspartate aminotransferase: Y958_02785.
  L-Cysteine + [Enzyme]-cysteine <=> [Enzyme]-S-sulfanylcysteine. [Enzyme]-cysteine + L-Cysteine <=> [Enzyme]-S-sulfanylcysteine + L-Alanine (R07460, EC 2.8.1.7). Catalysed by cysteine desulfurase: nifS (Y958_05405), Y958_21055, Y958_22385.
  Mercaptopyruvate <=> L-Cysteine. L-Cysteine + 2-Oxoglutarate <=> Mercaptopyruvate + Glutamate (R00896, EC 2.6.1.1). Catalysed by aspartate aminotransferase: Y958_02785.
  Phosphoenolpyruvate <=> Pyruvate. Nucleoside triphosphate + Pyruvate <=> NDP + Phosphoenolpyruvate (R02320, EC 2.7.1.40). Catalysed by pyruvate kinase: pyk.
  Oxaloacetate <=> L-Aspartate. L-Aspartate + H2O + Oxygen <=> Oxaloacetate + Ammonia + Hydrogen peroxide (R00357, EC 1.4.3.16). Catalysed by L-aspartate oxidase: Y958_01085.
  Glyoxylate <=> Glycolate. Glycolate + NAD+ <=> Glyoxylate + NADH + H+ (R00717, EC 1.1.1.26). Catalysed by glyoxylate reductase: Y958_13565.
  2-Oxoglutarate <=> Succinyl-CoA. 2-Oxoglutarate + CoA + NAD+ <=> Succinyl-CoA + CO2 + NADH + H+ (R08549, EC 1.2.1.105). Catalysed by 2-oxoglutarate dehydrogenase E1 component: Y958_10815; dihydrolipoyl dehydrogenase: lpdA, Y958_10805; 2-oxoglutarate dehydrogenase E2 component (dihydrolipoamide succinyltransferase): Y958_10810.
  D-Glutamate <=> D-Glutamine. D-Glutamine + H2O <=> D-Glutamate + Ammonia (R01579, EC 3.5.1.2). Catalysed by glutaminase: Y958_08240, Y958_15415; phosphoribosylformylglycinamidine synthase subunit PurQ / glutaminase: Y958_06570.
  L-Glutamine <=> D-Glutamine (R00579, EC 5.1.1.10). Catalysed by amino-acid racemase: Y958_20930.
  Succinate semialdehyde <=> 2,4-Dihydroxyhept-2-enedioate. Succinate semialdehyde + Pyruvate <=> 2,4-Dihydroxyhept-2-enedioate (R01647, EC 4.1.2.52). Catalysed by 4-hydroxy-2-oxoheptanedioate aldolase: Y958_28955.
  2-Methylpropanoyl-CoA <=> 2-Methylprop-2-enoyl-CoA. 2-Methylpropanoyl-CoA + Acceptor <=> 2-Methylprop-2-enoyl-CoA + Reduced acceptor (R02661, EC 1.3.8.1, 1.3.8.7). Catalysed by butyryl-CoA dehydrogenase: Y958_19000; acyl-CoA dehydrogenase: Y958_21260.
  2-Methylprop-2-enoyl-CoA <=> (S)-3-Hydroxyisobutyryl-CoA. 2-Methylprop-2-enoyl-CoA + H2O <=> (S)-3-Hydroxyisobutyryl-CoA (R04224, EC 4.2.1.17). Catalysed by enoyl-CoA hydratase: Y958_25815; 3-hydroxyacyl-CoA dehydrogenase / enoyl-CoA hydratase / 3-hydroxybutyryl-CoA epimerase: Y958_18470.
  (S)-3-Hydroxyisobutyrate <=> (S)-Methylmalonate semialdehyde. (S)-3-Hydroxyisobutyrate + NAD+ <=> (S)-Methylmalonate semialdehyde + NADH + H+ (R05066, EC 1.1.1.31). Catalysed by 3-hydroxyisobutyrate dehydrogenase: mmsB (Y958_28085).
  (S)-Methylmalonate semialdehyde <=> Propanoyl-CoA. (S)-Methylmalonate semialdehyde + CoA + NAD+ <=> Propanoyl-CoA + CO2 + NADH + H+ (R00935, EC 1.2.1.27). Catalysed by malonate-semialdehyde dehydrogenase (acetylating) / methylmalonate-semialdehyde dehydrogenase: mmsA.
  (S)-Methylmalonate semialdehyde <=> Methylmalonate. (S)-Methylmalonate semialdehyde + NAD+ + H2O <=> Methylmalonate + NADH + H+ (R03869, EC 1.2.1.3). Catalysed by aldehyde dehydrogenase (NAD+): Y958_14670, Y958_15025, Y958_23905, Y958_26435, Y958_27190.
  (S)-Methylmalonate semialdehyde <=> L-3-Aminoisobutanoate. L-Alanine + (S)-Methylmalonate semialdehyde <=> Pyruvate + L-3-Aminoisobutanoate (R04187, EC 2.6.1.18). Catalysed by beta-alanine--pyruvate transaminase: Y958_16815.
  (S)-Methylmalonate semialdehyde <=> L-3-Aminoisobutanoate. L-3-Aminoisobutanoate + 2-Oxoglutarate <=> (S)-Methylmalonate semialdehyde + L-Glutamate (R04188, EC 2.6.1.22). Catalysed by 4-aminobutyrate aminotransferase / (S)-3-amino-2-methylpropionate transaminase / 5-aminovalerate transaminase: gabT.
  2-Methylpropanoyl-CoA <=> [Dihydrolipoyllysine-residue (2-methylpropanoyl)transferase] S-(2-methylpropanoyl)dihydrolipoyllysine. 2-Methylpropanoyl-CoA + Enzyme N6-(dihydrolipoyl)lysine <=> CoA + [Dihydrolipoyllysine-residue (2-methylpropanoyl)transferase] S-(2-methylpropanoyl)dihydrolipoyllysine (R02662, EC 2.3.1.168). Catalysed by 2-oxoisovalerate dehydrogenase E2 component (dihydrolipoyl transacylase): Y958_27310.
  D-Phenylalanine <=> Phenylpyruvate. D-Phenylalanine + H2O + Quinone <=> Phenylpyruvate + Ammonia + Hydroquinone (R01374, EC 1.4.5.1). Catalysed by D-amino-acid dehydrogenase: Y958_14590.
  Phenylpyruvate <=> 2-Hydroxyphenylacetate. Phenylpyruvate + Oxygen <=> 2-Hydroxyphenylacetate + CO2 (R01372, EC 1.13.11.27). Catalysed by 4-hydroxyphenylpyruvate dioxygenase: hppD.
  D-Phenylalanine <=> Phenylpyruvate. D-Phenylalanine + 2-Oxoglutarate <=> Phenylpyruvate + D-Glutamate (R01582, EC 2.6.1.21). Catalysed by D-alanine transaminase: Y958_07795.
  2-Phenylacetamide <=> Phenylacetic acid. 2-Phenylacetamide + H2O <=> Phenylacetic acid + Ammonia (R02540, EC 3.5.1.4). Catalysed by amidase: Y958_15010.
  Phenylacetic acid <=> Phenylacetaldehyde. Phenylacetaldehyde + NAD+ + H2O <=> Phenylacetic acid + NADH + H+ (R02536, EC 1.2.1.39). Catalysed by phenylacetaldehyde dehydrogenase: Y958_15280, Y958_15340, Y958_28995.
  2,5-Dihydroxybenzoate <=> Maleylpyruvate. 2,5-Dihydroxybenzoate + Oxygen <=> Maleylpyruvate (R02656, EC 1.13.11.4). Catalysed by gentisate 1,2-dioxygenase: Y958_15160.
  3-Fumarylpyruvate <=> Fumarate + Pyruvate. 3-Fumarylpyruvate + H2O <=> Fumarate + Pyruvate (R01085, EC 3.7.1.20). Catalysed by fumarylpyruvate hydrolase: Y958_19730.
  L-Phenylalanine <=> 2-Phenylacetamide. L-Phenylalanine + Oxygen <=> 2-Phenylacetamide + CO2 (R00698, EC 1.11.1.21). Catalysed by catalase-peroxidase: katG (Y958_13295).
  L-Phenylalanine <=> L-Tyrosine. Tetrahydrobiopterin + L-Phenylalanine + Oxygen <=> Dihydrobiopterin + L-Tyrosine + H2O (R01795, EC 1.14.16.1). Catalysed by phenylalanine-4-hydroxylase: Y958_12200.
  L-Tyrosine + 3,4-Dihydroxy-L-phenylalanine <=> Dopaquinone. 3,4-Dihydroxy-L-phenylalanine + L-Tyrosine + Oxygen <=> Dopaquinone + 3,4-Dihydroxy-L-phenylalanine + H2O (R02078, EC 1.14.18.1). Catalysed by tyrosinase: Y958_25140.
  4-Hydroxyphenylacetaldehyde <=> 4-Hydroxyphenylacetate. 4-Hydroxyphenylacetaldehyde + NAD+ + H2O <=> 4-Hydroxyphenylacetate + NADH + H+ (R02695, EC 1.2.1.39). Catalysed by phenylacetaldehyde dehydrogenase: Y958_15280, Y958_15340, Y958_28995.
  Mandelonitrile <=> Prunasin. Prunasin + H2O <=> Mandelonitrile + D-Glucose (R02558, EC 3.2.1.21). Catalysed by beta-glucosidase: Y958_05200, Y958_05675, Y958_17255, Y958_17260, Y958_17345, Y958_22170, Y958_23595, Y958_24790, Y958_29630, Y958_30005, Y958_30410; beta-glucosidase: Y958_03130, Y958_27030.
  Prunasin <=> Amygdalin. Prunasin + D-Glucose <=> Amygdalin + H2O (R02985, EC 3.2.1.21). Catalysed by beta-glucosidase: Y958_05200, Y958_05675, Y958_17255, Y958_17260, Y958_17345, Y958_22170, Y958_23595, Y958_24790, Y958_29630, Y958_30005, Y958_30410; beta-glucosidase: Y958_03130, Y958_27030.
  Isoquercitrin <=> Rutin. Rutin + H2O <=> Isoquercitrin + beta-L-Rhamnose (R13063, EC 3.2.1.40). Catalysed by alpha-L-rhamnosidase: Y958_05050.
  Quercetin <=> Isoquercitrin. Isoquercitrin + H2O <=> Quercetin + beta-D-Glucose (R13065, EC 3.2.1.21). Catalysed by beta-glucosidase: Y958_05200, Y958_05675, Y958_17255, Y958_17260, Y958_17345, Y958_22170, Y958_23595, Y958_24790, Y958_29630, Y958_30005, Y958_30410; beta-glucosidase: Y958_03130, Y958_27030.
  Feruloyl-CoA <=> 4-Hydroxy-3-methoxyphenyl-beta-hydroxypropanoyl-CoA. Feruloyl-CoA + H2O <=> 4-Hydroxy-3-methoxyphenyl-beta-hydroxypropanoyl-CoA (R05772, EC 4.1.2.61). Catalysed by feruloyl-CoA hydratase/lyase: Y958_22070, Y958_28945, Y958_29935.
